A KEGG organism pathway
Organism: Granulicella mallensis (Prokaryotes > Bacteria > Acidobacteriota > Granulicella)
Projected from a reference pathway through KEGG orthologs, so not all of it need apply to this organism.

## Reaction sequence 1 (genes listed for only part of it)
1. Sulfate => Adenylyl sulfate. ATP + Sulfate <=> Diphosphate + Adenylyl sulfate (R00529, EC 2.7.7.4). Catalysed by sulfate adenylyltransferase subunit 1: AciX8_1162; sulfate adenylyltransferase subunit 2: AciX8_1161.
2. Adenylyl sulfate => 3'-Phosphoadenylyl sulfate. Reaction R00509. No gene is listed for this step.
3. 3'-Phosphoadenylyl sulfate => Sulfite. Thioredoxin + 3'-Phosphoadenylyl sulfate <=> Thioredoxin disulfide + Sulfite + Adenosine 3',5'-bisphosphate (R02021, EC 1.8.4.8). Catalysed by phosphoadenosine phosphosulfate reductase: AciX8_1163.
4. Sulfite => Hydrogen sulfide. Hydrogen sulfide + 3 NADP+ + 3 H2O <=> Sulfite + 3 NADPH + 3 H+ (R00858, EC 1.8.1.2). Catalysed by sulfite reductase (NADPH) flavoprotein alpha-component: AciX8_0893, AciX8_4161. Alternatively: Hydrogen sulfide + 6 Oxidized ferredoxin + 3 H2O <=> Sulfite + 6 Reduced ferredoxin + 6 H+ (R00859, EC 1.8.7.1). Catalysed by sulfite reductase (ferredoxin): AciX8_2763.

## Further reactions
- Hydrogen sulfide => L-Cysteine. O-Acetyl-L-serine + Hydrogen sulfide <=> L-Cysteine + Acetate (R00897, EC 2.5.1.47). Catalysed by cysteine synthase: AciX8_0130, AciX8_1407, AciX8_3412.

## Other genes on the map
- AciX8_2432: thiosulfate dehydrogenase (quinone) large subunit [K16937; EC 1.8.5.2]

The pathway described above: Sulfur cycle - Granulicella mallensis
KEGG pathway gma01320
Class: Pathway map

Sulfur is one of the six most common chemical elements CHNOPS that constitute living organisms. This map shows a biogeochemical cycle of sulfur compounds and how different microorganisms are responsible for chemical transformations under different environments including atmospheric, hydrospheric and lithospheric environments. Details of chemical reactions and responsible enzymes are shown in map00920 for Sulfur metabolism. Here chemical transformations are represented by KEGG modules, including sulfur reduction from elemental sulfur to hydrogen sulfide by sulfur-reducing bacteria and archaea, sulfide oxidation from hydrogen sulfide to elemental sulfur by sulfur-oxidizing phototrophs, sulfur oxidataion from thiosulfate to sulfate by sulfur-oxidizing chemotrophs, dissimilatory sulfate reduction by sulfate-reducing bacteria and archaea, and assimilatory sulfate reduction by both prokaryotes and eukaryotes excluding animals.

## Modules complete in this genome
- Cysteine biosynthesis, serine => cysteine (M00021)
